One subsystem of Acidithiobacillus ferrooxidans (Wenelen) (mathomics/ecosystem), a genome-scale metabolic model of Acidithiobacillus ferrooxidans: 6 reactions and 8 genes.
The model file names no subsystems; reactions are grouped by the subsystem or pathway that their identifiers have in BiGG, VMH, KEGG or MetaCyc, so a group may be only a fragment of its pathway.

reaction | equation | compartment | EC | gene rule | PMID
wen_metalion trabsporter, NRAMP family | wen_Cu2 [periplasm] => wen_Cu2 [cytosol] | several | - | brl001f_2283 or brl001f_2685 or brl001f_911 or brl001f_853 | -
wen_magnesium-translocating P-type ATPase | wen_H2O [cytosol] + wen_ATP [cytosol] + wen_Mg [periplasm] => wen_h [cytosol] + wen_Orthophosphate [cytosol] + wen_ADP [cytosol] + wen_Mg [cytosol] | several | - | brl001f_793 | -
wen_metalion trabsporter, NRAMP family | wen_Mn2 [periplasm] => wen_Mn2 [cytosol] | several | - | brl001f_2283 or brl001f_2685 or brl001f_911 or brl001f_853 | -
wen_o2 transport (citoplasm) | wen_O2 [periplasm] <=> wen_O2 [cytosol] | several | - | - | -
wen_metalion trabsporter, NRAMP family | wen_Zn2 [periplasm] => wen_Zn2 [cytosol] | several | - | brl001f_2283 or brl001f_2685 or brl001f_911 or brl001f_853 | -
wen_Fe(II) ABC inner membrane transporter | wen_H2O [cytosol] + wen_ATP [cytosol] + wen_Fe2 [periplasm] => wen_h [cytosol] + wen_Orthophosphate [cytosol] + wen_ADP [cytosol] + wen_Fe2 [cytosol] | several | - | brl001f_1218 and brl001f_1219 and brl001f_1220 | -

Subsystem: Inorganic Ion Transport and Metabolism